One subsystem of bin_007 (David-Lee86/min-com-choc), a genome-scale metabolic model of an organism or community that the file does not name: 5 reactions and 4 genes.

- AMP + H2O => adenosine + phosphate in the cytosol. Adenosine 5'-monophosphate phosphohydrolase, encoded by bin_007_contig30_173136_173978_+.
- adenosine + H2O + H+ => inosine + ammonium in the cytosol. Adenosine aminohydrolase, encoded by (bin_007_contig24_7265_8692_-) or (bin_007_contig27_312257_312583_+) or (bin_007_contig27_311931_312308_+).
- inosine + phosphate <=> hypoxanthine + α-D-ribose-1-phosphate in the cytosol. inosine:orthophosphate ribosyltransferase, no gene assigned.
- hypoxanthine + NAD+ + H2O => xanthine + NADH + H+ in the cytosol. Xanthine:NAD+ oxidoreductase, no gene assigned.
- xanthine + NAD+ + H2O <=> urate + NADH + H+ in the cytosol. xanthine:NAD+ oxidoreductase, no gene assigned.

Subsystem: adenosine nucleotides degradation II